One subsystem of Path2Models BMID000000141139, a genome-scale metabolic model of Stenotrophomonas maltophilia (strain R551-3): 8 reactions and 9 genes.
The model assigns no subsystems; reactions are grouped by the KEGG pathway of their KEGG reaction, so a group may be only a fragment of its pathway. Arrows are two-way because the pipeline did not curate directions.

reaction | equation | compartment | EC | gene rule | PMID
R07899 | CoA + OPC4-3-ketoacyl-CoA ⇌ acetyl-CoA(4-) + jasmonoyl-CoA | intracellular | 2.3.1.16 | Smal_1653 or MetaCyc_GH1H_128_MONOMER | -
R07895 | CoA + OPC6-3-ketoacyl-CoA ⇌ acetyl-CoA(4-) + OPC4-CoA | intracellular | 2.3.1.16 | Smal_1653 or MetaCyc_GH1H_128_MONOMER | -
R07891 | CoA + OPC8-3-ketoacyl-CoA ⇌ acetyl-CoA(4-) + OPC6-CoA | intracellular | 2.3.1.16 | Smal_1653 or MetaCyc_GH1H_128_MONOMER | -
R07859 | alpha-linolenate + 1-acylglycerophosphocholine ⇌ a 1,2-diacyl-sn-glycero-3-phosphocholine + H2O | intracellular | 3.1.1.4 | Smal_2651 | -
R07860 | 2-acylglycerophosphocholine + alpha-linolenate ⇌ a 1,2-diacyl-sn-glycero-3-phosphocholine + H2O | intracellular | 3.1.1.32 | Smal_2651 | -
R07889 | H2O + OPC8-trans-2-enoyl-CoA ⇌ OPC8-3-hydroxyacyl-CoA | intracellular | 4.2.1.17, 4.2.1.74 | MetaCyc_GH1H_221_MONOMER or MetaCyc_GH1H_222_MONOMER or MetaCyc_GH1H_1147_MONOMER or MetaCyc_GH1H_1353_MONOMER or MetaCyc_GH1H_1855_MONOMER or MetaCyc_GH1H_1884_MONOMER | -
R07893 | H2O + OPC6-trans-2-enoyl-CoA ⇌ OPC6-3-hydroxyacyl-CoA | intracellular | 4.2.1.17, 4.2.1.74 | MetaCyc_GH1H_221_MONOMER or MetaCyc_GH1H_222_MONOMER or MetaCyc_GH1H_1147_MONOMER or MetaCyc_GH1H_1353_MONOMER or MetaCyc_GH1H_1855_MONOMER or MetaCyc_GH1H_1884_MONOMER | -
R07897 | H2O + OPC4-trans-2-enoyl-CoA ⇌ OPC4-3-hydroxyacyl-CoA | intracellular | 4.2.1.17, 4.2.1.74 | MetaCyc_GH1H_221_MONOMER or MetaCyc_GH1H_222_MONOMER or MetaCyc_GH1H_1147_MONOMER or MetaCyc_GH1H_1353_MONOMER or MetaCyc_GH1H_1855_MONOMER or MetaCyc_GH1H_1884_MONOMER | -

Genes: Smal_1653, MetaCyc_GH1H_128_MONOMER, Smal_2651, MetaCyc_GH1H_221_MONOMER, MetaCyc_GH1H_222_MONOMER, MetaCyc_GH1H_1147_MONOMER, MetaCyc_GH1H_1353_MONOMER, MetaCyc_GH1H_1855_MONOMER, MetaCyc_GH1H_1884_MONOMER

Subsystem: alpha-Linolenic acid metabolism